Lactobacillus plantarum 16 (Tjmoutinho/Lactobacillus): Drug metabolism - cytochrome P450
Organism: Lactiplantibacillus plantarum 16
3 reactions and 6 genes.
The model file names no subsystems; reactions are grouped by the subsystem or pathway that their identifiers have in BiGG, VMH, KEGG or MetaCyc, so a group may be only a fragment of its pathway.

1. 4-hydroxy-5-phenyltetrahydro-1,3-oxazin-2-one:NAD+ oxidoreductase, EC 1.1.1.1
   NAD + 4-Hydroxy-5-phenyltetrahydro-1,3-oxazin-2-one <-> NADH + H+ + 5-Phenyl-1,3-oxazinane-2,4-dione  (cytosol)
   Genes: 1327988_._3_._peg_._1320 or 1327988_._3_._peg_._2337 or 1327988_._3_._peg_._2470 or 1327988_._3_._peg_._2892 or 1327988_._3_._peg_._294 or 1327988_._3_._peg_._3080

2. alcophosphamide:NAD+ oxidoreductase, EC 1.1.1.1
   NADH + H+ + Aldophosphamide <-> NAD + Alcophosphamide  (cytosol)
   Genes: 1327988_._3_._peg_._1320 or 1327988_._3_._peg_._2337 or 1327988_._3_._peg_._2470 or 1327988_._3_._peg_._2892 or 1327988_._3_._peg_._294 or 1327988_._3_._peg_._3080

3. 2-phenyl-1,3-propanediol monocarbamate:NAD+ oxidoreductase, EC 1.1.1.1
   NAD + 2-Phenyl-1,3-propanediol monocarbamate <-> NADH + H+ + 3-Carbamoyl-2-phenylpropionaldehyde  (cytosol)
   Genes: 1327988_._3_._peg_._1320 or 1327988_._3_._peg_._2337 or 1327988_._3_._peg_._2470 or 1327988_._3_._peg_._2892 or 1327988_._3_._peg_._294 or 1327988_._3_._peg_._3080